Metabolite Repair in an organism or community that the file does not name
Subsystem of NL_bin_34_pep (JianfengLiu1/Biohydrogen_GEMs_iMeta), a genome-scale metabolic model of an organism or community that the file does not name. It holds 8 reactions and 2 genes.
The model file names no subsystems; reactions are grouped by the subsystem or pathway that their identifiers have in BiGG, VMH, KEGG or MetaCyc, so a group may be only a fragment of its pathway.

- H2O + Nicotinamide adenine dinucleotide - reduced -> (R)-NADHX in the cytosol. NADH hydratase, encoded by NL_bin_34_GM001393 (can also be spontaneous).
- Adenosine 5'-(3-{5-[(2S)-5-carbamoyl-2-hydroxy-3,4-dihydropyridin-1-yl]-5-deoxy-?-D-ribofuranosyl} dihydrogen diphosphate) <-> (R)-NADHX in the cytosol. NADHX epimerase, encoded by NL_bin_34_GM001286.
- H2O + Nicotinamide adenine dinucleotide - reduced -> Adenosine 5'-(3-{5-[(2S)-5-carbamoyl-2-hydroxy-3,4-dihydropyridin-1-yl]-5-deoxy-?-D-ribofuranosyl} dihydrogen diphosphate) in the cytosol. NADH hydratase, encoded by NL_bin_34_GM001393 (can also be spontaneous).
- ADP + Adenosine 5'-(3-{5-[(2S)-5-carbamoyl-2-hydroxy-3,4-dihydropyridin-1-yl]-5-deoxy-?-D-ribofuranosyl} dihydrogen diphosphate) -> AMP + H+ + Nicotinamide adenine dinucleotide - reduced + Phosphate in the cytosol. NADHX dehydratase, encoded by NL_bin_34_GM001286.
- H2O + Nicotinamide adenine dinucleotide phosphate - reduced -> (R)-NADPHX in the cytosol. NADPH hydratase, encoded by NL_bin_34_GM001393 (can also be spontaneous).
- (R)-NADPHX <-> (S)-NADPHX in the cytosol. NADPHX epimerase, encoded by NL_bin_34_GM001286.
- ADP + (S)-NADPHX -> AMP + H+ + Nicotinamide adenine dinucleotide phosphate - reduced + Phosphate in the cytosol. NADPHX dehydratase, encoded by NL_bin_34_GM001286.
- H2O + Nicotinamide adenine dinucleotide phosphate - reduced -> (S)-NADPHX in the cytosol. NADPH hydratase, encoded by NL_bin_34_GM001393 (can also be spontaneous).